Published model iSO783: Citric Acid Cycle
Organism: Shewanella oneidensis MR-1
7 reactions and 9 genes.
The model file names no subsystems; reactions are grouped by the subsystem or pathway that their identifiers have in BiGG, VMH, KEGG or MetaCyc, so a group may be only a fragment of its pathway.

1. Fumarase, EC 4.2.1.2
   fum + h2o ⇌ mal-L  (cytoplasm)
   Genes: SO2222

2. Malate dehydrogenase, EC 1.1.1.299, 1.1.1.37
   mal-L + nad ⇌ h + nadh + oaa  (cytoplasm)
   Genes: SO0770

3. Citrate synthase, EC 2.3.3.1, 2.3.3.16, 2.3.3.3
   accoa + h2o + oaa → cit + coa + h  (cytoplasm)
   Genes: SO1926

4. Aconitate hydratase, EC 4.2.1.3
   cit ⇌ icit  (cytoplasm)
   Genes: SO0432 or SO0343

5. ICDHxi
   icit + nad → akg + co2 + nadh  (cytoplasm)
   Genes: SO1538

6. ICDHy
   icit + nadp ⇌ akg + co2 + nadph  (cytoplasm)
   Genes: SO2629

7. Succinyl-CoA synthetase (ADP-forming), EC 6.2.1.5
   atp + coa + succ ⇌ adp + pi + succoa  (cytoplasm)
   Genes: SO1932 and SO1933

Genes: SO0432, SO0343, SO1926, SO2222, SO1538, SO2629, SO0770, SO1932, SO1933